Achromobacter xylosoxidans GCA_001276005.1 (cristalzucsd/Achromobacter_xylosoxidans): Histidine metabolism
Organism: Achromobacter xylosoxidans
14 reactions and 18 genes.
The model file names no subsystems; reactions are grouped by the subsystem or pathway that their identifiers have in BiGG, VMH, KEGG or MetaCyc, so a group may be only a fragment of its pathway.

reaction | equation | compartment | EC | gene rule | PMID
PRPPS: Phosphoribosylpyrophosphate synthetase | Alpha-D-Ribose 5-phosphate + ATP ⇌ H+ + 5-Phospho-alpha-D-ribose 1-diphosphate + AMP | cytoplasm | 2.7.6.1 | G_KOQ24615__46__1 | -
ATPPRT: ATP phosphoribosyltransferase | ATP + 5-Phospho-alpha-D-ribose 1-diphosphate → 1-(5-Phosphoribosyl)-ATP + Diphosphate | cytoplasm | 2.4.2.17 | G_KOQ29550__46__1 and G_KOQ22803__46__1 | -
PRATPP: Phosphoribosyl-ATP pyrophosphatase | 1-(5-Phosphoribosyl)-ATP + H2O → 1-(5-Phosphoribosyl)-AMP + H+ + Diphosphate | cytoplasm | 3.6.1.31 | G_KOQ29558__46__1 | -
PRAMPC: Phosphoribosyl-AMP cyclohydrolase | 1-(5-Phosphoribosyl)-AMP + H2O → 1-(5-Phosphoribosyl)-5-[(5-phosphoribosylamino)methylideneamino]imidazole-4-carboxamide | cytoplasm | 3.5.4.19 | G_KOQ29557__46__1 | -
PRMICI: 1-(5-phosphoribosyl)-5-[(5-phosphoribosylamino)methylideneamino)imidazole-4-carboxamide isomerase | 1-(5-Phosphoribosyl)-5-[(5-phosphoribosylamino)methylideneamino]imidazole-4-carboxamide ⇌ 5-[(5-phospho-1-deoxyribulos-1-ylamino)methylideneamino]-1-(5-phosphoribosyl)imidazole-4-carboxamide | cytoplasm | 5.3.1.16 | G_KOQ29555__46__1 | -
IG3PS: Imidazole-glycerol-3-phosphate synthase | L-Glutamine + 5-[(5-phospho-1-deoxyribulos-1-ylamino)methylideneamino]-1-(5-phosphoribosyl)imidazole-4-carboxamide → H+ + 5-Amino-1-(5-Phospho-D-ribosyl)imidazole-4-carboxamide + D-erythro-1-(Imidazol-4-yl)glycerol 3-phosphate + L-Glutamate | cytoplasm | 4.1.3.-, 2.4.2.- | G_KOQ29554__46__1 and G_KOQ29556__46__1 | -
IGPDH: Imidazoleglycerol-phosphate dehydratase | D-erythro-1-(Imidazol-4-yl)glycerol 3-phosphate → 3-(Imidazol-4-yl)-2-oxopropyl phosphate + H2O | cytoplasm | 4.2.1.19 | G_KOQ29553__46__1 | -
HSTPT: Histidinol-phosphate transaminase | L-Glutamate + 3-(Imidazol-4-yl)-2-oxopropyl phosphate → 2-Oxoglutarate + L-Histidinol phosphate | cytoplasm | 2.6.1.9 | G_KOQ29552__46__1 or G_KOQ21466__46__1 | -
HISTP: Histidinol-phosphatase | L-Histidinol phosphate + H2O → Phosphate + L-Histidinol | cytoplasm | 3.1.3.15 | G_KOQ27783__46__1 or G_KOQ28849__46__1 | -
HISTD: Histidinol dehydrogenase | 2 NAD+ + H2O + L-Histidinol → 3 H+ + L-Histidine + 2 NADH | cytoplasm | 1.1.1.23 | G_KOQ29551__46__1 | -
HISDr: Histidase r | L-Histidine → Ammonium + Urocanate | cytoplasm | 4.3.1.3 | G_KOQ29221__46__1 | -
URCN: Urocanase | H2O + Urocanate → 4-Imidazolone-5-propanoate | cytoplasm | 4.2.1.49 | G_KOQ29223__46__1 | -
4IZ5PPH: 4 Imidazolone 5 propanoate propionase | H2O + 4-Imidazolone-5-propanoate → N-Formimino-L-glutamate | cytoplasm | - | G_KOQ29220__46__1 | -
NFLGLNH: N Formimino L glutamate formiminohydrolase | H2O + N-Formimino-L-glutamate → L-Glutamate + Formamide | cytoplasm | - | G_KOQ19352__46__1 | -

Genes: G_KOQ29550__46__1, G_KOQ22803__46__1, G_KOQ29551__46__1, G_KOQ29553__46__1, G_KOQ24615__46__1, G_KOQ29558__46__1, G_KOQ29555__46__1, G_KOQ29557__46__1, G_KOQ29552__46__1, G_KOQ21466__46__1, G_KOQ27783__46__1, G_KOQ28849__46__1, G_KOQ29221__46__1, G_KOQ29223__46__1, G_KOQ29220__46__1, G_KOQ19352__46__1, G_KOQ29554__46__1, G_KOQ29556__46__1